bin_019 (David-Lee86/min-com-choc): NADH repair (prokaryotes)
Organism: an organism or community that the file does not name
4 reactions and 3 genes.

1. RXN-12753
   NADH + H2O → (S)-NADHX  (cytosol)

2. (6S)-6beta-hydroxy-1,4,5,6-tetrahydronicotinamide-adenine-dinucleotide hydro-lyase (ADP-hydrolysing; NADH-forming) (RXN0-6727)
   (S)-NADHX + ADP → H+ + NADH + AMP + phosphate  (cytosol)
   Genes: (bin_019_contig17_47107_47364_-) or (bin_019_contig17_47391_48245_-) or (bin_019_contig17_46751_47098_-)

3. RXN-12754
   NADH + H2O → (R)-NADHX  (cytosol)

4. (6R)-6beta-hydroxy-1,4,5,6-tetrahydronicotinamide-adenine-dinucleotide 6-epimerase (RXN-12752)
   (R)-NADHX → (S)-NADHX  (cytosol)
   Genes: (bin_019_contig17_47107_47364_-) or (bin_019_contig17_47391_48245_-) or (bin_019_contig17_46751_47098_-)